A KEGG organism pathway
Organism: Wolbachia endosymbiont of Oryzaephilus surinamensis (Prokaryotes > Bacteria > Alphaproteobacteria > Wolbachia)
The steps and any description are KEGG's general ones. This genome's genes are matched to them by orthology.

Reaction sequence 1:
1) L-Glutamate => gamma-L-Glutamyl-L-cysteine. ATP + L-Glutamate + L-Cysteine <=> ADP + Orthophosphate + gamma-L-Glutamyl-L-cysteine (R00894, EC 6.3.2.2). Catalysed by glutamate---cysteine ligase: gshA (MJ631_07455).
2) gamma-L-Glutamyl-L-cysteine => Glutathione. ATP + gamma-L-Glutamyl-L-cysteine + Glycine <=> ADP + Orthophosphate + Glutathione (R00497, EC 6.3.2.3). Catalysed by glutathione synthase: gshB (MJ631_05515).

Further reactions:
- Cys-Gly => Glycine + L-Cysteine. Cys-Gly + H2O <=> L-Cysteine + Glycine (R00899, EC 3.4.11.1). Catalysed by leucyl aminopeptidase: MJ631_04570.
- R-S-Cysteinylglycine => S-Substituted L-cysteine + Glycine. R-S-Cysteinylglycine + H2O <=> S-Substituted L-cysteine + Glycine (R04951, EC 3.4.11.1). Catalysed by leucyl aminopeptidase: MJ631_04570.
- NADP+ => NADPH. Isocitrate + NADP+ <=> 2-Oxoglutarate + CO2 + NADPH + H+ (R00267, EC 1.1.1.42). Catalysed by isocitrate dehydrogenase: icd (MJ631_00035).

Name of this pathway: Glutathione metabolism - Wolbachia endosymbiont of Oryzaephilus surinamensis
KEGG pathway ssiv00480
Class: Metabolism > Metabolism of other amino acids

Modules complete in this genome:
- Glutathione biosynthesis, glutamate => glutathione (M00118)
